Amino sugar and nucleotide sugar metabolism in Haemophilus parainfluenzae (metagenomic species pangenome msp_0881)
Subsystem of Gut microbiome atlas model msp_0881, a genome-scale metabolic model of Haemophilus parainfluenzae (metagenomic species pangenome msp_0881). It holds 21 reactions.
The model file names no subsystems; reactions are grouped by the subsystem or pathway that their identifiers have in BiGG, VMH, KEGG or MetaCyc, so a group may be only a fragment of its pathway.

1. Hexosaminidase, EC 3.2.1.52
   H2O + Chitobiose → 2 N-Acetyl-D-glucosamine  (cytosol)

2. ATP:N-acetyl-D-glucosamine 6-phosphotransferase, EC 2.7.1.59
   ATP + N-Acetyl-D-glucosamine → ADP + N-Acetyl-D-glucosamine 6-phosphate  (cytosol)

3. N-Acetyl-D-glucosamine-6-phosphate amidohydrolase, EC 3.5.1.25
   H2O + N-Acetyl-D-glucosamine 6-phosphate → Acetate + D-Glucosamine phosphate  (cytosol)

4. D-Glucosamine-6-phosphate ketol-isomerase(deaminating), EC 3.5.99.6
   H2O + D-Glucosamine phosphate ⇌ NH3 + D-fructose-6-phosphate  (cytosol)

5. D-Glucosamine 1-phosphate 1,6-phosphomutase, EC 5.4.2.10, 5.4.2.2
   D-Glucosamine1-phosphate ⇌ D-Glucosamine phosphate  (cytosol)

6. N-Acetyl-D-glucosamine 1-phosphate 1,6-phosphomutase, EC 5.4.2.3
   N-Acetyl-D-glucosamine 6-phosphate ⇌ N-Acetyl-D-glucosamine1-phosphate  (cytosol)

7. UTP:N-acetyl-alpha-D-glucosamine-1-phosphate uridylyltransferase, EC 2.7.7.23
   UTP + N-Acetyl-D-glucosamine1-phosphate ⇌ PPi + UDP-N-acetylglucosamine  (cytosol)

8. UDP-N-acetyl-D-glucosamine 2-epimerase, EC 5.1.3.14
   UDP-N-acetylglucosamine ⇌ UDP-N-acetyl-D-mannosamine  (cytosol)

9. rxn01953, EC 3.1.4.-, 5.1.3.14
   H2O + UDP-N-acetyl-D-mannosamine → UDP + N-Acetyl-D-mannosamine  (cytosol)

10. N-Acetylneuraminate pyruvate-lyase, EC 4.1.3.3
   Neu5Ac ⇌ Pyruvate + N-Acetyl-D-mannosamine  (cytosol)

11. ATP:N-acyl-D-mannosamine 6-phosphotransferase, EC 2.7.1.60
   ATP + N-Acetyl-D-mannosamine → ADP + N-Acetylmannosamine 6-phosphate  (cytosol)

12. N-Acetyl-D-glucosamine 6-phosphate 2-epimerase, EC 5.1.3.9
   N-Acetyl-D-glucosamine 6-phosphate ⇌ N-Acetylmannosamine 6-phosphate  (cytosol)

13. Phosphoenolpyruvate:UDP-N-acetyl-D-glucosamine, EC 2.5.1.7
   UDP-N-acetylglucosamine + Phosphoenolpyruvate ⇌ Phosphate + H+ + UDP-N-acetylglucosamine enolpyruvate  (cytosol)

14. UDP-N-acetylmuramate:NADP+ oxidoreductase, EC 1.1.1.158
   NADH + H+ + UDP-N-acetylglucosamine enolpyruvate → NAD + UDP-MurNAc  (cytosol)

15. UDP-N-acetylmuramate:NADP+ oxidoreductase, EC 1.1.1.158
   NADPH + H+ + UDP-N-acetylglucosamine enolpyruvate → NADP + UDP-MurNAc  (cytosol)

16. Protein-N(pai)-phosphohistidine:sugar N(pai)-phosphotransferase, EC 2.7.1.69
   H+ + N-Acetyl-D-glucosamine + Protein N-pros-phosphohistidine → N-Acetyl-D-glucosamine 6-phosphate + Protein histidine  (cytosol)

17. Protein-N(pai)-phosphohistidine:sugar N(pai)-phosphotransferase, EC 2.7.1.69
   N-Acetylmuramate + Protein N-pros-phosphohistidine ⇌ Protein histidine + MurNAc 6-phosphate  (cytosol)

18. N-acetylmuramate 6-phosphate hydrolase, EC 4.2.1.126
   H2O + MurNAc 6-phosphate → D-Lactate + N-Acetyl-D-glucosamine 6-phosphate  (cytosol)

19. CDP-4-dehydro-3,6-dideoxy-D-glucose:NAD+ 3-oxydoreductase, EC 1.17.1.1
   NADH + H+ + CDP-4-dehydro-6-deoxy-D-glucose → H2O + NAD + CDP-4-dehydro-3,6-dideoxy-D-glucose  (cytosol)

20. CDP-4-dehydro-3,6-dideoxy-D-glucose:NADP+ 3-oxydoreductase, EC 1.17.1.1
   NADPH + H+ + CDP-4-dehydro-6-deoxy-D-glucose → H2O + NADP + CDP-4-dehydro-3,6-dideoxy-D-glucose  (cytosol)

21. Acetyl-CoA:D-glucosamine-1-phosphate N-acetyltransferase, EC 2.3.1.157, 2.3.1.4
   Acetyl-CoA + D-Glucosamine1-phosphate → CoA + H+ + N-Acetyl-D-glucosamine1-phosphate  (cytosol)